One subsystem of SRR9274667.asm1 (Gibbons-Lab/2021_microbiome_course_data), a genome-scale metabolic model of an organism or community that the file does not name: 8 reactions and 5 genes.
The model file names no subsystems; reactions are grouped by the subsystem or pathway that their identifiers have in BiGG, VMH, KEGG or MetaCyc, so a group may be only a fragment of its pathway.

- Acetate + ATP => Acetyl adenylate + Diphosphate in the cytosol. Acetate CoA ligase AMP-forming, encoded by k141_514_28.
- Acetyl adenylate + CoA <=> Acetyl-CoA + AMP in the cytosol. Acetyl adenylate CoA ligase AMP-forming, encoded by k141_514_28.
- D-Glucose <=> Beta-D-Glucose in the cytosol. Alpha-D-Glucose 1-epimerase, no gene assigned.
- ATP + Beta-D-Glucose => ADP + Beta D glucose 6 phosphate + H+ in the cytosol. ATP D-glucose 6-phosphotransferase, encoded by k141_514_52.
- Alpha D-glucose <=> D-Glucose in the cytosol. Aldose 1-epimerase (EC 5.1.3.3), encoded by k141_347_79. MetaNetX MNXR137960.
- ATP + D-Glucose => ADP + D-Glucose 6-phosphate + H+ in the cytosol. Hexokinase (D-glucose:ATP), encoded by k141_514_52.
- H2O + 1D-myo-Inositol 3-phosphate => Myo-Inositol + Phosphate in the cytosol. Myo-inositol 3-phosphatase, encoded by k141_516_3.
- ATP + D-Ribose => ADP + Alpha-D-Ribose 5-phosphate + H+ in the cytosol. Ribokinase reversible, encoded by k141_288_76.

Subsystem: Carbohydrate Metabolism